Carbon fixation pathways in prokaryotes in Chlamydia trachomatis serovar E (strain E/11023)
Subsystem of Path2Models BMID000000142764, a genome-scale metabolic model of Chlamydia trachomatis serovar E (strain E/11023). It holds 15 reactions and 21 genes.
The model assigns no subsystems; reactions are grouped by the KEGG pathway of their KEGG reaction, so a group may be only a fragment of its pathway. Arrows are two-way because the pipeline did not curate directions.

1. Succinate:CoA ligase (ADP-forming) (MNXR4958_i), EC 6.2.1.4, 6.2.1.5
   ADP + phosphate + succinyl-CoA(5-) ⇌ CoA + succinate(2-) + ATP  (intracellular)
   Genes: E11023_04370 or E11023_04375

2. Succinate:(acceptor) oxidoreductase (MNXR55430_i), EC 1.3.5.1, 1.3.99.1
   H(+) + succinate(2-) + FAD ⇌ H(+) + FADH2 + fumarate(2-)  (intracellular)
   Genes: E11023_03100 or E11023_03115

3. (S)-malate hydro-lyase (fumarate-forming) (MNXR2338_i), EC 4.2.1.2
   H2O + fumarate(2-) ⇌ (S)-malate  (intracellular)
   Genes: E11023_04555

4. (S)-malate:NAD+ oxidoreductase (MNXR3464_i), EC 1.1.1.299, 1.1.1.37, 1.1.1.38
   H(+) + NADH(2-) + oxaloacetate ⇌ NAD(+) + (S)-malate  (intracellular)
   Genes: E11023_01965

5. succinyl-CoA:malate CoA-transferase (MNXR14596_i), EC 2.8.3.-
   succinyl-CoA(5-) + (S)-malate ⇌ (S)-malyl-CoA + succinate(2-)  (intracellular)
   Genes: E11023_04370 or E11023_04375

6. 5-methyltetrahydrofolate:NAD+ oxidoreductase (MNXR3644_i), EC 1.5.1.20
   H(+) + NADH(2-) + (6R)-5,10-methylenetetrahydrofolate ⇌ 5-methyltetrahydrofolate(2-) + NAD(+)  (intracellular)

7. Acetyl-CoA:carbon-dioxide ligase (ADP-forming) (MNXR358_i), EC 6.4.1.2
   H(+) + malonyl-CoA(5-) + ADP + phosphate ⇌ acetyl-CoA(4-) + ATP + bicarbonate  (intracellular)
   Genes: E11023_00640 or E11023_00645 or E11023_01370 or E11023_01515

8. pyruvate:ferredoxin 2-oxidoreductase (CoA-acetylating) (MNXR56605_i), EC 1.2.7.-, 1.2.7.1
   H(+) + CO(2) + reduced ferredoxin + acetyl-CoA(4-) ⇌ CoA + oxidized ferredoxin + pyruvate  (intracellular)
   Genes: E11023_01265 or E11023_01270 or E11023_01275 or E11023_02925

9. 2-oxoglutarate:ferredoxin oxidoreductase (decarboxylating) (MNXR3972_i), EC 1.2.7.3
   2 H(+) + CO(2) + 2 reduced ferredoxin + succinyl-CoA(5-) ⇌ CoA + 2 oxidized ferredoxin + 2-oxoglutarate  (intracellular)
   Genes: E11023_00285 or E11023_00290 or E11023_02080 or E11023_02925

10. ATP:pyruvate,water phosphotransferase (MNXR4414_i), EC 2.7.9.2
   H2O + pyruvate + ATP ⇌ 2 H(+) + AMP + phosphoenolpyruvate + phosphate  (intracellular)
   Genes: E11023_01730

11. phosphate:oxaloacetate carboxy-lyase (adding phosphate;phosphoenolpyruvate-forming) (MNXR4381_i), EC 4.1.1.31
   H(+) + oxaloacetate + phosphate ⇌ CO(2) + H2O + phosphoenolpyruvate  (intracellular)
   Genes: E11023_03745

12. 5,10-methylenetetrahydrofolate:NADP+ oxidoreductase (MNXR3642_i), EC 1.5.1.5
   (6R)-5,10-methylenetetrahydrofolate + NADP(+) ⇌ (6R)-5,10-methenyltetrahydrofolate + NADPH  (intracellular)
   Genes: E11023_00415 or MetaCyc_GJU4_82_MONOMER

13. 5,10-Methenyltetrahydrofolate 5-hydrolase (decyclizing) (MNXR3641_i), EC 3.5.4.9, 6.3.4.3
   H2O + (6R)-5,10-methenyltetrahydrofolate ⇌ H(+) + 10-formyltetrahydrofolate(2-)  (intracellular)
   Genes: E11023_00415 or MetaCyc_GJU4_82_MONOMER

14. Formate:tetrahydrofolate ligase (ADP-forming) (MNXR2319_i), EC 3.5.4.9, 6.3.4.3
   ATP + formate + (6S)-5,6,7,8-tetrahydrofolate ⇌ 10-formyltetrahydrofolate(2-) + ADP + phosphate  (intracellular)

15. citrate hydro-lyase (cis-aconitate-forming) (MNXR443_i), EC 4.2.1.3, 4.2.1.4
   H2O + cis-aconitate(3-) ⇌ citrate  (intracellular)

Genes: E11023_04370, E11023_04375, E11023_04555, E11023_01965, E11023_00640, E11023_00645, E11023_01370, E11023_01515, E11023_03100, E11023_03115, E11023_00415, MetaCyc_GJU4_82_MONOMER, E11023_01265, E11023_01270, E11023_01275, E11023_02925, E11023_03745, E11023_01730, E11023_00285, E11023_00290, E11023_02080